SRR9274875.asm1 (Gibbons-Lab/2021_microbiome_course_data): Transport, extracellular
Organism: an organism or community that the file does not name
45 reactions and 27 genes.
The model file names no subsystems; reactions are grouped by the subsystem or pathway that their identifiers have in BiGG, VMH, KEGG or MetaCyc, so a group may be only a fragment of its pathway.

- (R)-Propane-1,2-diol [cytosol] <-> (R)-Propane-1,2-diol [extracellular space]. Assumed Passive Diffusion into Extracellular Space, no gene assigned.
- L Arabinitol [extracellular space] <-> L Arabinitol [cytosol]. L arabinitol transport via passive diffusion, no gene assigned. MetaNetX MNXR95190.
- 4-Aminobutanoate [extracellular space] + H+ [extracellular space] -> 4-Aminobutanoate [cytosol] + H+ [cytosol]. 4 aminobutyrate reversible transport in via proton symport, encoded by k141_28_79. Rhea 28915, 28916; MetaNetX MNXR94994.
- Acetaldehyde [extracellular space] <-> Acetaldehyde [cytosol]. Acetaldehyde reversible transport, spontaneous (no gene). MetaNetX MNXR95212.
- N-Acetyl-D-mannosamine [extracellular space] + Phosphoenolpyruvate [cytosol] -> N-Acetyl-D-mannosamine 6-phosphate [cytosol] + Pyruvate [cytosol]. N-acetyl-D-mannosamine transport via PTS, encoded by k141_33_16. MetaNetX MNXR95275.
- N-Acetylneuraminate [extracellular space] + H+ [extracellular space] -> N-Acetylneuraminate [cytosol] + H+ [cytosol]. N-acetylneuraminate proton symport, encoded by k141_39_39. Rhea 28987, 28988; MetaNetX MNXR95291.
- 2-Oxoglutarate [extracellular space] + H+ [extracellular space] -> 2-Oxoglutarate [cytosol] + H+ [cytosol]. 2 oxoglutarate reversible transport via symport, encoded by k141_0_92 or k141_51_214. Rhea 29011, 29012; MetaNetX MNXR95661.
- L-Alanine [extracellular space] + H+ [extracellular space] -> L-Alanine [cytosol] + H+ [cytosol]. L alanine reversible transport via proton symport, encoded by k141_0_121. Rhea 29443, 29444; MetaNetX MNXR95704.
- L-Alanine [extracellular space] + Sodium [extracellular space] -> L-Alanine [cytosol] + Sodium [cytosol]. Alanine-Sodium symporter, encoded by k141_0_121 or k141_51_232 or k141_51_36. Rhea 29283, 29284; MetaNetX MNXR95692.
- L-Arginine [extracellular space] + H+ [extracellular space] -> L-Arginine [cytosol] + H+ [cytosol]. L arganine reversible transport via proton symport, encoded by k141_28_79 or k141_51_36. MetaNetX MNXR95953.
- L-Arginine [extracellular space] <-> L-Arginine [cytosol]. ARGtiDF, encoded by k141_51_232 or k141_51_36. Rhea 32143, 32144; MetaNetX MNXR95951.
- Benzoate [extracellular space] <-> Benzoate [cytosol]. Benzoate transport (diffusion), spontaneous (no gene). Rhea 32811, 32812; MetaNetX MNXR96370.
- CO2 [extracellular space] <-> CO2 [cytosol]. CO2 transporter via diffusion, spontaneous (no gene). MetaNetX MNXR96810.
- Deoxycytidine [extracellular space] + H+ [extracellular space] -> Deoxycytidine [cytosol] + H+ [cytosol]. Deoxycytidine transport in via proton symport, no gene assigned. Rhea 29975, 29976; MetaNetX MNXR97209.
- ATP [cytosol] + Deoxyribose [extracellular space] + H2O [cytosol] -> ADP [cytosol] + Deoxyribose [cytosol] + H+ [cytosol] + Phosphate [cytosol]. Deoxyribose transport via ABC system, encoded by k141_35_74. MetaNetX MNXR97782.
- Ethanolamine [extracellular space] <-> Ethanolamine [cytosol]. Ethanolamine transport via diffusion  extracellular, no gene assigned. Rhea 32747, 32748; MetaNetX MNXR97974.
- Fe2+ [extracellular space] -> Fe2+ [cytosol]. Iron  II  transport, encoded by k141_14_64 or k141_42_62. Rhea 28486, 28487; MetaNetX MNXR99505.
- Glycolaldehyde [extracellular space] <-> Glycolaldehyde [cytosol]. Glycoaldehydye reversible transport, no gene assigned. MetaNetX MNXR100061.
- D-Glyceraldehyde [extracellular space] <-> D-Glyceraldehyde [cytosol]. Glyceraldehyde facilitated diffusion, encoded by k141_28_32. MetaNetX MNXR100311.
- Glycolate [extracellular space] <-> Glycolate [cytosol]. Glycolate transport via diffusion, no gene assigned. Rhea 29447, 29448; MetaNetX MNXR100333.
- Glycerol [cytosol] <-> Glycerol [extracellular space]. Glycerol transport via channel, encoded by k141_28_32. Rhea 29675, 29676; MetaNetX MNXR100343.
- Glycine [extracellular space] + H+ [extracellular space] -> Glycine [cytosol] + H+ [cytosol]. Glycine reversible transport via proton symport, encoded by k141_0_108 or k141_0_121. Rhea 28899, 28900; MetaNetX MNXR100368.
- Guanine [extracellular space] + H+ [extracellular space] -> Guanine [cytosol] + H+ [cytosol]. Guanine reversible transport via proton symport, encoded by k141_51_246. MetaNetX MNXR100466.
- H2O [extracellular space] <-> H2O [cytosol]. H2O transport via diffusion, encoded by k141_28_32 (can also be spontaneous). Rhea 29667, 29668; MetaNetX MNXR98641.
- H+ [extracellular space] + Hypoxanthine [extracellular space] -> H+ [cytosol] + Hypoxanthine [cytosol]. Hypoxanthine reversible transport via proton symport, encoded by k141_51_246. MetaNetX MNXR100748.
- H+ [extracellular space] + Potassium [extracellular space] -> H+ [cytosol] + Potassium [cytosol]. Potassium reversible transport  via proton symport, encoded by k141_14_135 or k141_14_136. Rhea 28490, 28491; MetaNetX MNXR100951.
- H+ [extracellular space] + L-Lysine [extracellular space] -> H+ [cytosol] + L-Lysine [cytosol]. L lysine reversible transport via proton symport, encoded by k141_28_79. Rhea 28911, 28912; MetaNetX MNXR101266.
- L-Lysine [extracellular space] <-> L-Lysine [cytosol]. LYStiDF, encoded by k141_28_79 or k141_51_232 or k141_51_36. MetaNetX MNXR101269.
- ATP [cytosol] + H2O [cytosol] + Maltotetraose [extracellular space] -> ADP [cytosol] + H+ [cytosol] + Maltotetraose [cytosol] + Phosphate [cytosol]. Maltotetraose transport via ABC system (EC 3.6.3), encoded by k141_38_49 and k141_38_50. MetaNetX MNXR101360.
- H+ [extracellular space] + Maltose [extracellular space] -> H+ [cytosol] + Maltose [cytosol]. Maltose transport in via proton symport, encoded by k141_39_39. MetaNetX MNXR101365.
- H+ [extracellular space] + D-Mannose [extracellular space] -> H+ [cytosol] + D-Mannose [cytosol]. D mannose transport in via proton symport, encoded by k141_38_17 or k141_39_39 or k141_46_28. MetaNetX MNXR101403.
- H+ [extracellular space] + Sodium [cytosol] -> H+ [cytosol] + Sodium [extracellular space]. Sodium proton antiporter  HNA is 11, encoded by k141_0_110 or k141_39_11 or k141_42_36. Rhea 29419, 29420; MetaNetX MNXR101803.
- Ammonium [extracellular space] <-> Ammonium [cytosol]. Ammonia reversible transport, encoded by k141_0_150. Rhea 28747, 28748; MetaNetX MNXR101950.
- Octadecenoate (n-C18:1) [extracellular space] <-> Octadecenoate (n-C18:1) [cytosol]. Octadecenoate  n C181  transport in via uniport, no gene assigned. Rhea 33655, 33656; MetaNetX MNXR99110.
- Protoheme [extracellular space] <-> Protoheme [cytosol]. Heme transport, no gene assigned. MetaNetX MNXR102625.
- H+ [extracellular space] + L-Proline [extracellular space] -> H+ [cytosol] + L-Proline [cytosol]. L proline reversible transport via proton symport, encoded by k141_0_108 or k141_0_35. Rhea 28963, 28964; MetaNetX MNXR103211.
- Sodium [extracellular space] + L-Proline [extracellular space] -> Sodium [cytosol] + L-Proline [cytosol]. Na+/Proline-L symporter, encoded by k141_0_35. Rhea 28967, 28968; MetaNetX MNXR103197.
- H+ [extracellular space] + Spermidine [cytosol] -> H+ [cytosol] + Spermidine [extracellular space]. Spermidine transport in via proton antiport, no gene assigned. Rhea 28735, 28736; MetaNetX MNXR104497.
- H+ [extracellular space] + Sucrose [extracellular space] -> H+ [cytosol] + Sucrose [cytosol]. Sucrose transport in via proton symport, encoded by k141_39_39. MetaNetX MNXR104640.
- Uracil [extracellular space] <-> Uracil [cytosol]. Uracil transport via facilated diffusion, encoded by k141_45_35. Rhea 27318, 27319; MetaNetX MNXR105147.
- Urea [extracellular space] <-> Urea [cytosol]. Urea transport via facilitate diffusion, encoded by k141_28_32. Rhea 32799, 32800; MetaNetX MNXR105156.
- D-Xylose [extracellular space] <-> D-Xylose [cytosol]. D xylose reversible transport, encoded by k141_46_28 or k141_47_3. MetaNetX MNXR105270.
- Ornithine [extracellular space] <-> Ornithine [cytosol]. Ornithine transport via diffusion, encoded by k141_51_232 or k141_51_36. MetaNetX MNXR102223.
- Ornithine [cytosol] + Putrescine [extracellular space] <-> Ornithine [extracellular space] + Putrescine [cytosol]. Putrescine/ornithine antiporter, encoded by k141_51_232. Rhea 28827, 28828; MetaNetX MNXR103336.
- H+ [extracellular space] + Ornithine [extracellular space] -> H+ [cytosol] + Ornithine [cytosol]. Orntithine reversible transport in via proton symport, encoded by k141_28_79. MetaNetX MNXR102224.

Genes: k141_28_79, k141_33_16, k141_39_39, k141_0_92, k141_51_214, k141_0_121, k141_51_232, k141_51_36, k141_35_74, k141_14_64, k141_42_62, k141_28_32, k141_0_108, k141_51_246, k141_14_135, k141_14_136, k141_38_49, k141_38_50, k141_38_17, k141_46_28, k141_0_110, k141_39_11, k141_42_36, k141_0_150, k141_0_35, k141_45_35, k141_47_3